Inositol phosphate metabolism in Wigglesworthia glossinidia endosymbiont of Glossina morsitans morsitans (Yale colony)
Subsystem of Path2Models BMID000000141651, a genome-scale metabolic model of Wigglesworthia glossinidia endosymbiont of Glossina morsitans morsitans (Yale colony). It holds 5 reactions and 4 genes.
The model assigns no subsystems; reactions are grouped by the KEGG pathway of their KEGG reaction, so a group may be only a fragment of its pathway. Arrows are two-way because the pipeline did not curate directions.

- glycerone phosphate ⇌ D-glyceraldehyde 3-phosphate in the intracellular. D-glyceraldehyde-3-phosphate aldose-ketose-isomerase (EC 5.3.1.1), encoded by WIGMOR_0505 or MetaCyc_GJU3_506_MONOMER.
- H2O + 1D-myo-inositol 4-phosphate(2-) ⇌ myo-inositol + phosphate in the intracellular. 1D-myo-Inositol 4-phosphate phosphohydrolase (EC 3.1.3.25), encoded by WIGMOR_0493.
- H2O + 1D-myo-inositol 3-phosphate(2-) ⇌ myo-inositol + phosphate in the intracellular. 1D-myo-Inositol 3-phosphate phosphohydrolase (EC 3.1.3.25), encoded by WIGMOR_0493 or MetaCyc_GJU3_494_MONOMER.
- H2O + 1D-myo-inositol 1-phosphate(2-) ⇌ myo-inositol + phosphate in the intracellular. 1D-myo-Inositol 1-phosphate phosphohydrolase (EC 3.1.3.25), encoded by WIGMOR_0493 or MetaCyc_GJU3_494_MONOMER.
- beta-D-glucose 6-phosphate(2-) ⇌ 1D-myo-inositol 3-phosphate(2-) in the intracellular. 1D-myo-inositol-3-phosphate lyase (isomerizing) (EC 5.5.1.4), no gene assigned.

Genes: WIGMOR_0505, MetaCyc_GJU3_506_MONOMER, WIGMOR_0493, MetaCyc_GJU3_494_MONOMER